Exchange/demand reaction in Staphylococcus aureus M0424
Subsystem of AGORA2 Staphylococcus aureus M0424, a genome-scale metabolic model of Staphylococcus aureus M0424, version 2.01. It holds 184 reactions and 111 genes.

reaction | equation | compartment | EC | gene rule | PMID
Demand for ATP, Cytosolic | ATP + H2O -> ADP + H+ + phosphate | cytosol | - | - | -
DNA replication | -> DNA replication | cytosol | - | unknown gene and UI9_RS08800 and UI9_RS12845 and UI9_RS14725 and UI9_RS15650 and UI9_RS06270 and UI9_RS12940 and UI9_RS17040 and UI9_RS15750 and UI9_RS13630 and UI9_RS12730 and UI9_RS14270 and UI9_RS06290 and UI9_RS14720 and UI9_RS06295 and UI9_RS06275 and UI9_RS08750 and unknown gene and UI9_RS13635 and UI9_RS15060 and UI9_RS15185 and UI9_RS17035 and (UI9_RS18050 or UI9_RS08075) | -
Protein biosynthesis | -> Protein biosynthesis | cytosol | - | UI9_RS03725 and UI9_RS03670 and UI9_RS03700 and UI9_RS09110 and UI9_RS12750 and UI9_RS18170 and UI9_RS15340 and UI9_RS03640 and UI9_RS03660 and UI9_RS03625 and UI9_RS03555 and UI9_RS03605 and UI9_RS09155 and UI9_RS15180 and UI9_RS03630 and UI9_RS03680 and UI9_RS03650 and UI9_RS12790 and UI9_RS15400 and UI9_RS03710 and UI9_RS09185 and UI9_RS03695 and UI9_RS09570 and UI9_RS15895 and UI9_RS03690 and (UI9_RS03655 or UI9_RS13535) and UI9_RS08080 and UI9_RS03715 and UI9_RS03585 and UI9_RS03595 and UI9_RS15475 and unknown gene and UI9_RS08835 and UI9_RS17010 and UI9_RS15125 and UI9_RS09150 and UI9_RS03645 and UI9_RS09160 and (UI9_RS08980 or UI9_RS08985) and UI9_RS03600 and UI9_RS03705 and UI9_RS15840 and unknown gene and UI9_RS15405 and UI9_RS13065 and UI9_RS06265 and UI9_RS16060 and UI9_RS11975 and UI9_RS15625 and UI9_RS11260 and UI9_RS03560 and UI9_RS03685 and UI9_RS03720 and UI9_RS12635 and UI9_RS12975 and UI9_RS17020 and UI9_RS12335 and UI9_RS08940 and UI9_RS15535 and unknown gene and UI9_RS12330 and UI9_RS08070 and UI9_RS06310 and UI9_RS03635 and UI9_RS12880 and UI9_RS03665 and (UI9_RS15005 or UI9_RS18775 or UI9_RS13530) and UI9_RS12865 and UI9_RS03675 and UI9_RS15485 and UI9_RS14175 and UI9_RS06340 and UI9_RS17015 and UI9_RS09100 and UI9_RS09190 and UI9_RS15620 and UI9_RS15640 | -
RNA transcription | -> RNA transcription | cytosol | - | UI9_RS09175 and UI9_RS06365 and UI9_RS15055 and unknown gene and UI9_RS12840 and UI9_RS09170 and UI9_RS13030 and UI9_RS03590 and UI9_RS12875 and UI9_RS06370 and unknown gene and UI9_RS06260 and UI9_RS14190 | -
Boundary reactions, cytosol, leaves the system: 4-Hydroxy-benzyl alcohol; 5-deoxyribose; 5-Methylthio-D-ribose; S-Adenosyl-4-methylthio-2-oxobutanoate; Hydroquinone; Sodium; Biotin; 5-Deoxyadenosine; teichuronic acid (GlcA + GalNac, 45 repeating unit).
Boundary reactions, cytosol, both ways: 4,5-dihydroxy-2,3-pentanedione; Produced biomass; Peptidoglycan polymer (n-1 subunits); Sulfur.
Boundary reactions, extracellular space, both ways: 2-Oxobutanoate; 4-Amino-5-hydroxymethyl-2-methylpyrimidine; 5-Aminosalicylic Acid (Mesalamine); 7-Aminoclonazepam; Acetate; N-Acetyl-5-Aminosalicylic Acid; Acetaldehyde; N-acetyl-D-glucosamine; N-Acetylisoniazid; N-acetylneuraminate; (R)-Acetoin; Adenine; Adenosine; Adenosylcobalamin; 2-Oxoglutarate; D-alanine; L-alanine; L-alanyl-L-aspartate; L-alanyl-L-glutamine; L-alanyl-L-glutamate; L-alanylglycine; L-alanyl-L-histidine; L-alanyl-L-leucine; L-alanyl-L-threonine; 7-Amino Nitrozepam; L-arabinose; Arbutin; L-arginine; Arsenobetaine; arsenite; arsenate; L-aspartate; Biotin; benzoate; Benzamide; calcium(2+); Cob(I)alamin; Cadmium; L-cysteinylglycine; Chloramphenicol; Choline; Choline sulfate; Citrate; Chloride; Carbon dioxide; Co2+; L-Carnitine; crotonobetaine; Cu2+; L-cysteine; Cytidine; Clonazepam; 2-deoxyadenosine; Deoxycytidine; Gemcitabine; 2,2-Difluorodeoxyuridine; Deoxyguanosine; Diacetyl; Deoxyinosine; 2-deoxy-D-ribose; Deoxyuridine; Ethanol; formaldehyde; Fe2+; Fe3+; Ferrichrome; Folate; Formate; D-Fructose; L-Fucose 1-phosphate; D-Glucose 6-phosphate; D-Galactose; galactitol; D-Glucosamine; gamma-butyrobetaine; D-glucose; D-gluconate; L-glutamine; L-glutamate; Glycine; Glycyl-L-asparagine; Glycyl-L-aspartate; glycine betaine; Glycerol; Glycerol 3-phosphate; Gly-Cys; Glycyl-L-glutamine; Glycyl-L-glutamate; Glycylleucine; Glycyl-L-methionine; Glycylphenylalanine; Glycylproline; Glycyl-L-tyrosine; proton; Water; Hydrogen sulfide; Hg2+; L-histidine; L-isoleucine; Inosine; Isoniazid; potassium; D-lactate; L-lactate; Lactose; L-leucine; L-lysine; L-malate; Maltose; Maltohexaose; maltotriose; D-Mannose; D-Mannose 6-phosphate; methanol; D-Methionine; L-methionine; L-methionyl-L-alanine; L-methionine-R-sulfoxide; L-Methionine Sulfoxide; magnesium; Mn2+; D-Mannitol; Menaquinone 7; Menaquinone 8; Sodium; Nicotinate; Nicotinamide; Nitrosochloramphenicol; Ammonium; nickel; Nitrite; Nitrate; Nitrazepam, Benzalin, Neozepam; O2; Ornithine; Lead; Protoheme; hydrogenphosphate; Pimelate; (R)-Pantothenate; Diphosphate; L-proline; Putrescine; R406; R788 (Fostamatinib); D-ribose; Riboflavin; Salicin; D-glucitol; D-serine.
Boundary reactions, extracellular space, both ways: L-serine; Siroheme; sulfate; Spermidine; Succinate; Sucrose; Thiamin; Thymidine; trimethylamine; Trimethylamine N-oxide; Trehalose; uracil; Urea; Uridine; L-valine; Xanthine; Zinc.

Genes: UI9_RS08800, UI9_RS12845, UI9_RS14725, UI9_RS15650, UI9_RS06270, UI9_RS12940, UI9_RS17040, UI9_RS15750, UI9_RS13630, UI9_RS12730, UI9_RS14270, UI9_RS06290, UI9_RS14720, UI9_RS06295, UI9_RS06275, UI9_RS08750, UI9_RS13635, UI9_RS15060, UI9_RS15185, UI9_RS17035, UI9_RS18050, UI9_RS08075, UI9_RS03725, UI9_RS03670, UI9_RS03700, UI9_RS09110, UI9_RS12750, UI9_RS18170, UI9_RS15340, UI9_RS03640, UI9_RS03660, UI9_RS03625, UI9_RS03555, UI9_RS03605, UI9_RS09155, UI9_RS15180, UI9_RS03630, UI9_RS03680, UI9_RS03650, UI9_RS12790, UI9_RS15400, UI9_RS03710, UI9_RS09185, UI9_RS03695, UI9_RS09570, UI9_RS15895, UI9_RS03690, UI9_RS03655, UI9_RS13535, UI9_RS08080, UI9_RS03715, UI9_RS03585, UI9_RS03595, UI9_RS15475, UI9_RS08835, UI9_RS17010, UI9_RS15125, UI9_RS09150, UI9_RS03645, UI9_RS09160, UI9_RS08980, UI9_RS08985, UI9_RS03600, UI9_RS03705, UI9_RS15840, UI9_RS15405, UI9_RS13065, UI9_RS06265, UI9_RS16060, UI9_RS11975, UI9_RS15625, UI9_RS11260, UI9_RS03560, UI9_RS03685, UI9_RS03720, UI9_RS12635, UI9_RS12975, UI9_RS17020, UI9_RS12335, UI9_RS08940, UI9_RS15535, UI9_RS12330, UI9_RS08070, UI9_RS06310, UI9_RS03635, UI9_RS12880, UI9_RS03665, UI9_RS15005, UI9_RS18775, UI9_RS13530, UI9_RS12865, UI9_RS03675, UI9_RS15485, UI9_RS14175, UI9_RS06340, UI9_RS17015, UI9_RS09100, UI9_RS09190, UI9_RS15620, UI9_RS15640, UI9_RS09175, UI9_RS06365, UI9_RS15055, UI9_RS12840, UI9_RS09170, UI9_RS13030, UI9_RS03590, UI9_RS12875, UI9_RS06370, UI9_RS06260, UI9_RS14190